# Cardiolipin Biosynthesis CL(i-12:0/a-13:0/20:0/a-21:0) (SMP0350580)

Organism: Homo sapiens
Category: Metabolite Pathway / Metabolic

## Summary
Cardiolipin (CL) is an important component of the inner mitochondrial membrane where it constitutes about 20% of the total lipid composition. It is essential for the optimal function of numerous enzymes that are involved in mitochondrial energy metabolism (Wikipedia). Cardiolipin biosynthesis occurs mainly in the mitochondria, but there also exists an alternative synthesis route for CDP-diacylglycerol that takes place in the endoplasmic reticulum. This second route may supplement this pathway. All membrane-localized enzymes are coloured dark green in the image. First, dihydroxyacetone phosphate (or glycerone phosphate) from glycolysis is used by the cytosolic enzyme glycerol-3-phosphate dehydrogenase [NAD(+)] to synthesize sn-glycerol 3-phosphate. Second, the mitochondrial outer membrane enzyme glycerol-3-phosphate acyltransferase esterifies an acyl-group to the sn-1 position of sn-glycerol 3-phosphate to form 1-acyl-sn-glycerol 3-phosphate (lysophosphatidic acid or LPA). Third, the enzyme 1-acyl-sn-glycerol-3-phosphate acyltransferase converts LPA into phosphatidic acid (PA or 1,2-diacyl-sn-glycerol 3-phosphate) by esterifying an acyl-group to the sn-2 position of the glycerol backbone. PA is then transferred to the inner mitochondrial membrane to continue cardiolipin synthesis. Fourth, magnesium-dependent phosphatidate cytidylyltransferase catalyzes the conversion of PA into CDP-diacylglycerol. Fifth, CDP-diacylglycerol--glycerol-3-phosphate 3-phosphatidyltransferase synthesizes phosphatidylglycerophosphate (PGP). Sixth, phosphatidylglycerophosphatase and protein-tyrosine phosphatase dephosphorylates PGP to form phosphatidylglycerol (PG). Last, cardiolipin synthase catalyzes the synthesis of cardiolipin by transferring a phosphatidyl group from a second CDP-diacylglycerol to PG. It requires a divalent metal cation cofactor.

## Proteins
Glycerol-3-phosphate dehydrogenase [NAD(+)], cytoplasmic (GPD1, P21695); 1-Acyl-sn-glycerol-3-phosphate acyltransferase epsilon (AGPAT5, Q9NUQ2); Phosphatidate cytidylyltransferase 2 (CDS2, O95674); CDP-diacylglycerol--glycerol-3-phosphate 3-phosphatidyltransferase, mitochondrial (PGS1, Q32NB8); Phosphatidylglycerophosphatase and protein-tyrosine phosphatase 1 (PTPMT1, Q8WUK0); Cardiolipin synthase (CRLS1, Q9UJA2); Glycerol-3-phosphate acyltransferase

## Genes in the diagram
GPAM

## Metabolites
Anteisotridecanoyl-CoA; CDP-DG(i-12:0/a-13:0); Coenzyme A; Cytidine monophosphate; Cytidine triphosphate; Dihydroxyacetone phosphate; Glycerol 3-phosphate; Hydrogen Ion; Isododecanoyl-CoA; LysoPA(i-12:0/0:0); NAD; NADH; PA(i-12:0/a-13:0); PG(16:0/16:0); PGP(i-12:0/a-13:0); Phosphate; Pyrophosphate; Water

## Reactions among these elements
1. Dihydroxyacetone phosphate + NADH => Glycerol 3-phosphate + NAD; catalysed by Glycerol-3-phosphate dehydrogenase [NAD(+)], cytoplasmic (GPD1)
2. Isododecanoyl-CoA + Glycerol 3-phosphate => Coenzyme A + LysoPA(i-12:0/0:0); catalysed by Glycerol-3-phosphate acyltransferase (GPAM)
3. LysoPA(i-12:0/0:0) + Anteisotridecanoyl-CoA => PA(i-12:0/a-13:0) + Coenzyme A; catalysed by 1-Acyl-sn-glycerol-3-phosphate acyltransferase epsilon (AGPAT5)
4. Cytidine triphosphate + PA(i-12:0/a-13:0) => Pyrophosphate + CDP-DG(i-12:0/a-13:0); catalysed by Phosphatidate cytidylyltransferase 2 (CDS2)
5. CDP-DG(i-12:0/a-13:0) + Glycerol 3-phosphate => PGP(i-12:0/a-13:0) + Cytidine monophosphate; catalysed by CDP-diacylglycerol--glycerol-3-phosphate 3-phosphatidyltransferase, mitochondrial (PGS1)

## References
PMID 16678169, PMID 21173190, PMID 22409430, PMID 18238778, PMID 16460752, PMID 24549054, PMID 7772607, PMID 14702039, PMID 17974005